One subsystem of Lactobacillus plantarum subsp. plantarum strain TS12 (Tjmoutinho/Lactobacillus), a genome-scale metabolic model of Lactiplantibacillus plantarum subsp. plantarum: 6 reactions and 1 gene.
The model file names no subsystems; reactions are grouped by the subsystem or pathway that their identifiers have in BiGG, VMH, KEGG or MetaCyc, so a group may be only a fragment of its pathway.

reaction | equation | compartment | EC | gene rule | PMID
hydroxycinnamoyl-CoA:anthocyanidin 3,5-diglucoside 5-O-glucoside-6'''-O-hydroxycinnamoyltransferase | 4-Coumaroyl-CoA + Pelargonin ⇌ CoA + Pelargonidin 3-O-beta-D-glucoside 5-O-(6-coumaroyl-beta-D-glucoside) | cytosol | 2.3.1.153 | 337330_._18_._peg_._2525 | -
hydroxycinnamoyl-CoA:anthocyanidin 3,5-diglucoside 5-O-glucoside-6'''-O-hydroxycinnamoyltransferase | Caffeoyl-CoA + Cyanin ⇌ CoA + Cyanidin 3-glucoside 5-caffeoylglucoside | cytosol | 2.3.1.153 | 337330_._18_._peg_._2525 | -
hydroxycinnamoyl-CoA:anthocyanidin 3,5-diglucoside 5-O-glucoside-6'''-O-hydroxycinnamoyltransferase | Caffeoyl-CoA + Delphin ⇌ CoA + Delphinidin 3-glucoside 5-caffoyl-glucoside | cytosol | 2.3.1.153 | 337330_._18_._peg_._2525 | -
hydroxycinnamoyl-CoA:anthocyanidin 3,5-diglucoside 5-O-glucoside-6'''-O-hydroxycinnamoyltransferase | 4-Coumaroyl-CoA + Delphin ⇌ CoA + Delphinidin 3-O-beta-D-glucoside 5-O-(6-coumaroyl-beta-D-glucoside) | cytosol | 2.3.1.153 | 337330_._18_._peg_._2525 | -
hydroxycinnamoyl-CoA:anthocyanidin 3,5-diglucoside 5-O-glucoside-6'''-O-hydroxycinnamoyltransferase | Caffeoyl-CoA + Pelargonin ⇌ CoA + Pelargonidin 3-glucoside 5-caffeoylglucoside | cytosol | 2.3.1.153 | 337330_._18_._peg_._2525 | -
hydroxycinnamoyl-CoA:anthocyanidin 3,5-diglucoside 5-O-glucoside-6'''-O-hydroxycinnamoyltransferase | 4-Coumaroyl-CoA + Cyanin ⇌ CoA + Cyanidin 3-O-beta-D-glucoside 5-O-(6-coumaroyl-beta-D-glucoside) | cytosol | 2.3.1.153 | 337330_._18_._peg_._2525 | -

Subsystem: Anthocyanin biosynthesis